Butanoate metabolism in Escherichia coli 2747800
Subsystem of AGORA2 Escherichia coli 2747800, a genome-scale metabolic model of Escherichia coli 2747800, version 2.01. It holds 9 reactions and 8 genes.

- (S)-3-hydroxybutanoyl-CoA(4-) <-> (R)-3-hydroxybutanoyl-CoA(4-) in the cytosol. (S)-3-Hydroxybutanoyl-coa[c] 3-epimerase (EC 5.1.2.3), encoded by (EC2747800_RS13135 or EC2747800_RS21200) or (EC2747800_RS21200 or EC2747800_RS13135). MetaNetX MNXR6494.
- Acetoacetyl-CoA + Acetate <-> Acetoacetate + Acetyl-CoA in the cytosol. Acetyl-CoA:acetoacetyl-CoA transferase, reversible (EC 2.8.3.8), encoded by EC2747800_RS09770 and EC2747800_RS09770. MetaNetX MNXR340.
- (R)-3-hydroxybutyrate + NAD+ <-> Acetoacetate + H+ + NADH in the cytosol. (R)-3-Hydroxybutanoate:NAD+ oxidoreductase (EC 1.1.1.30), encoded by EC2747800_RS15275. MetaNetX MNXR943.
- Acetate + Butanoyl-CoA <-> Acetyl-CoA + Butyrate in the cytosol. Acetyl-CoA:butyrate-CoA transferase, reversible (EC 2.8.3.8), encoded by EC2747800_RS09770 and EC2747800_RS09770. MetaNetX MNXR980.
- FAD + glutaryl-CoA(5-) + H+ -> crotonoyl-CoA(4-) + CO2 + FADH2 in the cytosol. glutaryl-CoA dehydrogenase (EC 1.3.8.6), no gene assigned. MetaNetX MNXR83034.
- crotonoyl-CoA(4-) + H+ + NADH <-> Butanoyl-CoA + NAD+ in the cytosol. acyl-CoA dehydrogenase (butanoyl-CoA) (EC 1.3.8.1), encoded by EC2747800_RS01290. MetaNetX MNXR410.
- D-Malate + NAD+ -> CO2 + NADH + Pyruvate in the cytosol. malate decarboxylating oxidoreductase (decarboxylating) (EC 1.1.1.83), encoded by EC2747800_RS10340 and EC2747800_RS10340. MetaNetX MNXR3382.
- H2O + NAD+ + Succinic semialdehyde <-> 2 H+ + NADH + Succinate in the cytosol. succinate-semialdehyde dehydrogenase (NAD), reversible (EC 1.2.1.16, 1.2.1.24), encoded by EC2747800_RS08730. MetaNetX MNXR4909.
- H2O + NADP+ + Succinic semialdehyde <-> 2 H+ + NADPH + Succinate in the cytosol. succinate-semialdehyde dehydrogenase (NADP), reversible (EC 1.2.1.16), encoded by EC2747800_RS14800. MetaNetX MNXR4910.

Genes: EC2747800_RS13135, EC2747800_RS21200, EC2747800_RS09770, EC2747800_RS01290, EC2747800_RS15275, EC2747800_RS10340, EC2747800_RS08730, EC2747800_RS14800